SRR9220072.asm1 (Gibbons-Lab/2021_microbiome_course_data): Alternate Carbon Metabolism
Organism: an organism or community that the file does not name
98 reactions and 73 genes.
The model file names no subsystems; reactions are grouped by the subsystem or pathway that their identifiers have in BiGG, VMH, KEGG or MetaCyc, so a group may be only a fragment of its pathway.

- (S)-Propane-1,2-diol [extracellular space] ⇌ (S)-Propane-1,2-diol [cytosol]. S-Propane-1,2-diol facilitated transport, encoded by k141_13_37.
- H+ + L-Lactaldehyde + NADH ⇌ (S)-Propane-1,2-diol + NAD+ in the cytosol. Lacaldehyde reductase (S-propane-1,2-diol forming) (EC 1.1.1.77), encoded by k141_19_382 or k141_19_49 or k141_19_57 or k141_20_447.
- 2-dehydro-3-deoxy-D-arabinonate ⇌ Glycolaldehyde + Pyruvate in the cytosol. 2-dehydro-3-deoxy-D-arabinonate Aldolase, encoded by k141_16_21.
- 1,4-alpha-D-glucan → Maltohexaose in the periplasm. Alpha-amylase (periplasm), encoded by k141_20_84.
- Arbutin 6-phosphate + H2O → D-Glucose 6-phosphate + Hydroquinone in the cytosol. Arbutin 6-phosphate glucohydrolase (EC 3.2.1.86), encoded by k141_4_6.
- D-Glucose 1-phosphate ⇌ D-Glucose 6-phosphate in the cytosol. Phosphoglucomutase (EC 5.4.2.2, 5.4.2.5, 5.4.2.8), encoded by k141_14_2 or k141_16_3 or k141_20_403.
- N-acetylmuramate 6-phosphate + H2O → N-Acetyl-D-glucosamine 6-phosphate + D-Lactate in the cytosol. N-acetylmuramate 6-phosphate hydrolase (EC 4.2.1.126), no gene assigned.
- N-Acetyl-D-glucosamine 6-phosphate + H2O → Acetate + D-Glucosamine 6-phosphate in the cytosol. N-acetylglucosamine-6-phosphate deacetylase (EC 3.5.1.25), encoded by k141_6_27.
- D-Glucosamine 6-phosphate + H2O → D-Fructose 6-phosphate + Ammonium in the cytosol. Glucosamine-6-phosphate deaminase (EC 3.5.99.6), encoded by k141_6_28.
- D-Fructose 6-phosphate + H2O → D-Fructose + Phosphate in the cytosol. D-fructose 6-phosphate phosphatase, encoded by k141_11_21 or k141_19_498.
- ATP + D-Fructose → ADP + D-Fructose 6-phosphate + H+ in the cytosol. Hexokinase (D-fructose:ATP) (EC 2.7.1.1, 2.7.1.4), encoded by k141_13_31 or k141_6_30 or k141_6_34.
- D-Mannose 6-phosphate ⇌ D-Fructose 6-phosphate in the cytosol. Mannose-6-phosphate isomerase (EC 5.3.1.8), encoded by k141_19_282 or k141_19_324.
- NAD+ + D-Sorbitol 6-phosphate ⇌ D-Fructose 6-phosphate + H+ + NADH in the cytosol. Sorbitol-6-phosphate dehydrogenase (EC 1.1.1.140), no gene assigned.
- D-Glucose ⇌ D-Fructose in the cytosol. Xylose isomerase (EC 5.3.1.5), encoded by k141_20_482.
- N-Acetyl-D-mannosamine 6-phosphate ⇌ N-Acetyl-D-glucosamine 6-phosphate in the cytosol. N-acetylmannosamine 6-phosphate epimerase (EC 5.1.3.9), no gene assigned.
- Adenosine + H2O → Adenine + D-Ribose in the cytosol. Adenosine hydrolase (EC 3.2.2.1, 3.2.2.7, 3.2.2.8), encoded by k141_19_58.
- ATP + D-Ribose → ADP + H+ + Alpha-D-Ribose 5-phosphate in the cytosol. Ribokinase (EC 2.7.1.15), encoded by k141_13_31.
- Alpha-D-Ribose 1-phosphate ⇌ Alpha-D-Ribose 5-phosphate in the cytosol. Phosphopentomutase (EC 5.4.2.2, 5.4.2.7), encoded by k141_16_3 or k141_20_403.
- H2O + Alpha-D-Ribose 5-phosphate → Phosphate + D-Ribose in the cytosol. Ribose 5-phosphate phosphatase, encoded by k141_11_21 or k141_19_498.
- Methanol + NAD+ ⇌ Formaldehyde + H+ + NADH in the cytosol. Alcohol dehydrogenase (methanol) (EC 1.1.1.244), encoded by k141_19_382 or k141_19_49 or k141_20_447.
- D-Glyceraldehyde + H+ + NADH ⇌ Glycerol + NAD+ in the cytosol. Alcohol dehydrogenase (glycerol) (EC 1.1.1.21, 1.1.1.72), encoded by k141_19_382 or k141_19_57 or k141_20_359 or k141_20_447.
- Butanol + NAD+ ⇌ Butanal + H+ + NADH in the cytosol. Alcohol dehydrogenase (butanol) (EC 1.1.1.-), encoded by k141_20_359 or k141_20_447.
- Butanal + H2O + NAD+ → Butyrate (n-C4:0) + 2 H+ + NADH in the cytosol. Aldehyde dehydrogenase (butanal, NAD), no gene assigned.
- H2O + NAD+ + Phenylacetaldehyde ⇌ 2 H+ + NADH + Phenylacetic acid in the cytosol. Aldehyde dehydrogenase (phenylacetaldehyde, NAD) (EC 1.2.1.39, 1.2.1.5), no gene assigned.
- N-Acetyl-D-mannosamine + ATP → N-Acetyl-D-mannosamine 6-phosphate + ADP + H+ in the cytosol. N-acetyl-D-mannosamine kinase (EC 2.7.1.60), encoded by k141_20_475 or k141_20_493 or k141_6_34.
- L-Arabinose ⇌ L-Ribulose in the cytosol. L-arabinose isomerase (EC 5.3.1.4, 5.3.1.5), encoded by k141_13_98.
- ATP + L-Ribulose → ADP + H+ + L-Ribulose 5-phosphate in the cytosol. L-ribulokinase (L-ribulose) (EC 2.7.1.16), encoded by k141_13_96.
- L-Ribulose 5-phosphate ⇌ D-Xylulose 5-phosphate in the cytosol. L-ribulose-phosphate 4-epimerase (EC 5.1.3.4), encoded by k141_13_97 or k141_19_458.
- L-ascorbate-6-phosphate + H2O → 3-keto-L-gulonate-6-phosphate + H+ in the cytosol. L-ascorbate 6-phosphate lactonase (EC 3.1.1.-), no gene assigned.
- 3-keto-L-gulonate-6-phosphate + H+ → CO2 + L-Xylulose 5-phosphate in the cytosol. 3-keto-L-gulonate 6-phosphate decarboxylase (EC 4.1.1.85), no gene assigned.
- L-Xylulose 5-phosphate → L-Ribulose 5-phosphate in the cytosol. L-xylulose 5-phosphate 3-epimerase (EC 5.-.-.-, 5.1.3.22), no gene assigned.
- 6-Phospho-beta-D-glucosyl-(1,4)-D-glucose + H2O → D-Glucose 6-phosphate + D-Glucose in the cytosol. 6-phospho-beta-glucosidase, encoded by k141_4_6.
- Cyclic diguanosine monophosphate + H2O → 5-Phosphoguanylyl(3->5)guanosine + H+ in the cytosol. 3,5-cyclic-nucleotide phosphodiesterase, encoded by k141_17_43 or k141_19_112 or k141_20_446.
- Cytidine + H2O → Cytosine + D-Ribose in the cytosol. Cytidine hydrolase (EC 3.2.2.3, 3.2.2.8), encoded by k141_19_58.
- Diacetylchitobiose-6-phosphate + H2O → N-Acetyl-D-glucosamine 6-phosphate + N-Acetyl-D-glucosamine in the cytosol. Diacetylchitobiose-6-phosphate hydrolase, no gene assigned.
- 2-Dehydro-3-deoxy-D-gluconate + ATP → 2-Dehydro-3-deoxy-D-gluconate 6-phosphate + ADP + H+ in the cytosol. 2-dehydro-3-deoxygluconokinase (EC 2.7.1.178, 2.7.1.45), encoded by k141_11_122.
- Dihydroxyacetone + Phosphoenolpyruvate → Dihydroxyacetone phosphate + Pyruvate in the cytosol. Dihydroxyacetone phosphotransferase (EC 2.7.1.121), encoded by k141_20_201.
- L-Fuculose 1-phosphate ⇌ Dihydroxyacetone phosphate + L-Lactaldehyde in the cytosol. L-fuculose 1-phosphate aldolase (EC 4.1.2.17), encoded by k141_13_97.
- Glycerol 3-phosphate + NADP+ ⇌ Dihydroxyacetone phosphate + H+ + NADPH in the cytosol. Glycerol-3-phosphate dehydrogenase (NADP) (EC 1.1.1.94), encoded by k141_20_219.
- H+ + L-Lactaldehyde + NADPH → (S)-Propane-1,2-diol + NADP+ in the cytosol. Lacaldehyde reductase (S-propane-1,2-diol forming), encoded by k141_19_382.
- 2,5-diketo-D-gluconate + H+ + NADPH → 2-Dehydro-L-gulonate + NADP+ in the cytosol. 2,5-diketo-D-gluconate reductase, encoded by k141_17_45 or k141_20_259.
- 2-Dehydro-L-gulonate + H+ + NADH → D-Gluconate + NAD+ in the cytosol. 2-Dehydro-L-gulonate reductase to gluconate (NADH), no gene assigned.
- D-Gluconate + NAD+ ⇌ 5-Dehydro-D-gluconate + H+ + NADH in the cytosol. 5-keto-D-gluconate 5-reductase, no gene assigned.
- 5-Dehydro-D-gluconate + H+ + NADH ⇌ L-Idonate + NAD+ in the cytosol. L-idonate 5-dehydrogenase (EC 1.1.1.264, 1.1.1.366), no gene assigned.
- ATP + D-Gluconate → 6-Phospho-D-gluconate + ADP + H+ in the cytosol. Gluconokinase (EC 2.7.1.12), encoded by k141_13_96 or k141_20_234.
- 6-Phospho-D-gluconate + H2O → D-Gluconate + Phosphate in the cytosol. Phosphogluconate phosphatase, encoded by k141_14_2.
- ATP + Deoxyribose → 2-Deoxy-D-ribose 5-phosphate + ADP + H+ in the cytosol. Deoxyribokinase (EC 2.7.1.15), encoded by k141_13_31.
- 2-Deoxy-D-ribose 5-phosphate → Acetaldehyde + Glyceraldehyde 3-phosphate in the cytosol. Deoxyribose-phosphate aldolase (EC 4.1.2.4), no gene assigned.
- D-Fructose 1-phosphate + H2O → D-Fructose + Phosphate in the cytosol. D-fructose 1-phosphate phosphatase, encoded by k141_11_21 or k141_19_498.
- H2O + Sucrose 6-phosphate → D-Fructose + D-Glucose 6-phosphate in the cytosol. Beta-fructofuranosidase (EC 3.2.1.26), encoded by k141_11_188.
- Glycerol 2-phosphate + H2O → Glycerol + Phosphate in the periplasm. Glycerol 2-phosphate phosphatase (periplasmic) (EC 3.1.3.19), encoded by k141_14_9.
- H2O + Melibiose → D-Galactose + D-Glucose in the cytosol. A-galactosidase (melibiose) (EC 3.2.1.22), encoded by k141_14_23 or k141_17_33 or k141_8_10.
- ATP + D-Galactose ⇌ ADP + Alpha-D-Galactose 1-phosphate + H+ in the cytosol. Galactokinase (EC 2.7.1.6), encoded by k141_16_44.
- Alpha-D-Galactose 1-phosphate + UDPglucose ⇌ D-Glucose 1-phosphate + UDPgalactose in the cytosol. UDPglucose--hexose-1-phosphate uridylyltransferase (EC 2.7.7.12), encoded by k141_16_45.
- Maltopentaose + Phosphate ⇌ D-Glucose 1-phosphate + Maltotetraose in the cytosol. Maltodextrin phosphorylase (maltopentaose) (EC 2.4.1.1), encoded by k141_20_45.
- Maltohexaose + Phosphate ⇌ D-Glucose 1-phosphate + Maltopentaose in the cytosol. Maltodextrin phosphorylase (maltohexaose) (EC 2.4.1.1), encoded by k141_20_45.
- Maltoheptaose + Phosphate ⇌ D-Glucose 1-phosphate + Maltohexaose in the cytosol. Maltodextrin phosphorylase (maltoheptaose) (EC 2.4.1.1), encoded by k141_20_45.
- Maltose + Maltohexaose → D-Glucose + Maltoheptaose in the cytosol. Amylomaltase (maltohexaose) (EC 2.4.1.25), encoded by k141_14_24 or k141_20_350.
- H2O + Maltoheptaose → D-Glucose + Maltohexaose in the cytosol. Maltodextrin glucosidase (maltoheptaose) (EC 3.2.1.20), encoded by k141_14_23 or k141_17_33 or k141_8_5.
- H2O + Maltohexaose → D-Glucose + Maltopentaose in the cytosol. Maltodextrin glucosidase (maltohexaose) (EC 3.2.1.20), encoded by k141_14_23 or k141_17_33 or k141_8_5.
- Maltose + Maltopentaose → D-Glucose + Maltohexaose in the cytosol. Amylomaltase (maltopentaose) (EC 2.4.1.25), encoded by k141_14_24 or k141_20_350.
- H2O + Maltopentaose → D-Glucose + Maltotetraose in the cytosol. Maltodextrin glucosidase (maltopentaose) (EC 3.2.1.20, 3.2.1.74), encoded by k141_14_23 or k141_17_33 or k141_8_5.
- Maltose + Maltotetraose → D-Glucose + Maltopentaose in the cytosol. Amylomaltase (maltotetraose) (EC 2.4.1.25), encoded by k141_14_24 or k141_20_350.
- H2O + Maltotetraose → D-Glucose + Maltotriose in the cytosol. Maltodextrin glucosidase (maltotetraose), encoded by k141_14_23 or k141_17_33 or k141_8_5.
- Maltose + Maltotriose → D-Glucose + Maltotetraose in the cytosol. Amylomaltase (maltotriose) (EC 2.4.1.25), encoded by k141_14_24 or k141_20_350.
- H2O + Maltotriose → D-Glucose + Maltose in the cytosol. Maltodextrin glucosidase (maltotriose) (EC 3.2.1.20), encoded by k141_14_23 or k141_17_33 or k141_8_5.
- Trehalose ⇌ Maltose in the cytosol. Maltose trehalose isomerase (EC 5.4.99.16), encoded by k141_14_31 or k141_20_84 or k141_8_5.
- UDPglucose ⇌ UDPgalactose in the cytosol. UDPglucose 4-epimerase (EC 5.1.3.2), encoded by k141_13_13 or k141_20_435.
- Galactitol 1-phosphate + NAD+ ⇌ H+ + NADH + D-Tagatose 6-phosphate in the cytosol. Galactitol-1-phosphate dehydrogenase (EC 1.1.1.251), encoded by k141_19_382.
- (3S)-3-Hydroxyadipyl-CoA + NAD+ ⇌ H+ + NADH + 3-Oxoadipyl-CoA in the cytosol. 3-hydroxyadipyl-CoA dehydrogenase (NAD+) (EC 1.1.1.157, 1.1.1.35), encoded by k141_19_239.
- Hydroxypyruvate ⇌ 2-Hydroxy-3-oxopropanoate in the cytosol. Hydroxypyruvate isomerase (EC 5.3.1.22), no gene assigned.
- H+ + Hydroxypyruvate + NADH → (R)-Glycerate + NAD+ in the cytosol. Hydroxypyruvate reductase (NADH) (EC 1.1.1.26, 1.1.1.29, 1.1.1.81), encoded by k141_11_138 or k141_11_143 or k141_20_347.
- H+ + Hydroxypyruvate + NADPH → (R)-Glycerate + NADP+ in the cytosol. Hydroxypyruvate reductase (NADPH) (EC 1.1.1.79, 1.1.1.81), encoded by k141_11_138 or k141_20_347.
- H2O + Lactose → D-Galactose + D-Glucose in the cytosol. B-galactosidase (EC 3.2.1.108, 3.2.1.23), encoded by k141_11_230 or k141_11_245 or k141_12_31 or k141_18_8 or k141_19_2.
- H2O + Lactose → D-Galactose + D-Glucose in the periplasm. B-galactosidase (EC 3.2.1.108, 3.2.1.23), encoded by k141_11_234.
- D-Malate + NAD+ → CO2 + NADH + Pyruvate in the cytosol. Malate decarboxylating oxidoreductase (decarboxylating) (EC 1.1.1.83), encoded by k141_16_53.
- FAD + Isovaleryl-CoA ⇌ 3-Methylbut-2-enoyl-CoA + FADH2 in the cytosol. 3-Methylbutanoyl-CoA:(acceptor) 2,3-oxidoreductase (EC 1.3.8.4, 1.3.8.7, 1.3.99.10), no gene assigned.
- 2-Methylcitrate → Cis-2-Methylaconitate + H2O in the cytosol. 2-methylcitrate dehydratase (EC 4.2.1.79), no gene assigned.
- Cis-2-Methylaconitate + H2O ⇌ Methylisocitrate in the cytosol. 2-methylisocitrate dehydratase (EC 4.2.1.99), encoded by k141_11_80.
- H+ + (S)-Methylmalonyl-CoA → CO2 + Propanoyl-CoA in the cytosol. Methylmalonyl-CoA decarboxylase (EC 4.1.1.41, 4.1.1.9), encoded by k141_20_290.
- Phosphate + Propanoyl-CoA → CoA + Propanoyl phosphate in the cytosol. Phosphate acetyltransferase (EC 2.3.1.222, 2.3.1.8), encoded by k141_19_252.
- ADP + Propanoyl phosphate ⇌ ATP + Propionate (n-C3:0) in the cytosol. Propionate kinase (EC 2.7.2.15), encoded by k141_19_253.
- 2-Oxobutanoate + CoA → Formate + Propanoyl-CoA in the cytosol. 2-Oxobutanoate formate lyase (EC 2.3.1.54), encoded by k141_11_17 or (k141_11_16 and k141_11_17).
- Formyl-CoA(4-) + Oxalate ⇌ Formate + Oxalyl-CoA in the cytosol. Formyl-CoA Transferase (EC 2.8.3.16), encoded by k141_13_72.
- H+ + Oxalyl-CoA → CO2 + Formyl-CoA(4-) in the cytosol. Oxalyl-CoA decarboxylase (EC 4.1.1.8), encoded by k141_13_70.
- 2-Phosphoglycolate + H2O → Glycolate + Phosphate in the cytosol. Phosphoglycolate phosphatase (EC 3.1.3.18), encoded by k141_14_2 or k141_19_498.
- D-Mannose 1-phosphate ⇌ D-Mannose 6-phosphate in the cytosol. Phosphomannomutase (EC 5.4.2.8), encoded by k141_16_3 or k141_19_282 or k141_20_403.
- H2O + D-Mannose 6-phosphate → D-Mannose + Phosphate in the cytosol. Mannose 6-phosphate phosphatase, encoded by k141_11_21.
- ATP + D-Mannose → ADP + H+ + D-Mannose 6-phosphate in the cytosol. Hexokinase (D-mannose:ATP) (EC 2.7.1.1, 2.7.1.7), encoded by k141_6_30.
- H+ + D-Lactaldehyde + NADPH → (R)-Propane-1,2-diol + NADP+ in the cytosol. Propane-1,2-diol:NADP+ 1-oxidoreductase (EC 1.1.1), encoded by k141_17_45 or k141_19_382.
- H2O + Alpha-D-Ribose 5-phosphate → Phosphate + D-Ribose in the periplasm. Ribose 5-phosphate phosphatase, encoded by k141_14_9.
- H2O + D-Ribulose 5-phosphate → Phosphate + D-Ribulose in the cytosol. Ribulose-5-Phosphate Phosphatase, encoded by k141_19_498.
- H2O + Sucrose → D-Fructose + D-Glucose in the cytosol. Sucrose hydrolyzing enzyme (EC 2.4.1.10, 2.4.1.4, 2.4.1.9, 3.2.1.10, 3.2.1.20, 3.2.1.26, 3.2.1.48), encoded by k141_11_188 or k141_8_5.
- 2-Oxoglutarate + O2 + Taurine → Aminoacetaldehyde + CO2 + H+ + Sulfite + Succinate in the cytosol. Taurine dioxygenase (EC 1.14.11.17), no gene assigned.
- H2O + Alpha,alpha'-Trehalose 6-phosphate → D-Glucose 6-phosphate + D-Glucose in the cytosol. Trehalose-6-phosphate hydrolase (EC 3.2.1.122, 3.2.1.93), encoded by k141_8_5.
- H2O + Uridine → D-Ribose + Uracil in the cytosol. Uridine hydrolase (EC 3.2.2.3), encoded by k141_19_58.
- D-Xylose ⇌ D-Xylulose in the cytosol. Xylose isomerase (EC 5.3.1.5), encoded by k141_20_482.
- ATP + D-Xylulose → ADP + H+ + D-Xylulose 5-phosphate in the cytosol. Xylulokinase (EC 2.7.1.17), encoded by k141_13_96 or k141_20_474 or k141_20_492.